Path2Models BMID000000141723: Biosynthesis of unsaturated fatty acids
Organism: Neisseria gonorrhoeae (strain NCCP11945)
7 reactions and 9 genes.
The model assigns no subsystems; reactions are grouped by the KEGG pathway of their KEGG reaction, so a group may be only a fragment of its pathway. Arrows are two-way because the pipeline did not curate directions.

1. R07765, EC 1.3.1.93
   H(+) + NADH(2-) + (2E)-Octadecenoyl-[acp] ⇌ Octadecanoyl-[acyl-carrier protein] + NAD(+)  (intracellular)
   Genes: NGK_2053

2. R07764, EC 4.2.1.134
   H2O + (2E)-Octadecenoyl-[acp] ⇌ 3-Hydroxyoctadecanoyl-[acp]  (intracellular)
   Genes: NGK_2470

3. R07763, EC 1.1.1.100
   H(+) + 3-Oxostearoyl-[acp] + NADPH ⇌ 3-Hydroxyoctadecanoyl-[acp] + NADP(+)  (intracellular)
   Genes: NGK_1582 or NGK_2642

4. R07759, EC 1.1.1.-, 1.1.1.211, 1.1.1.330
   H(+) + 3-oxooctadecanoyl-CoA(4-) + NADPH ⇌ 3-hydroxyoctadecanoyl-CoA(4-) + NADP(+)  (intracellular)
   Genes: NGK_1582 or NGK_2642

5. R07762, EC 2.3.1.179, 2.3.1.199, 2.3.1.41
   CO(2) + 3-Oxostearoyl-[acp] + holo-[acyl-carrier protein] ⇌ carboxyacetyl-[acyl-carrier protein] + palmitoyl-[acyl-carrier protein]  (intracellular)
   Genes: NGK_1583 or NGK_2519

6. Palmitoyl-CoA hydrolase, EC 3.1.2.2, 3.1.2.22
   H2O + palmitoyl-CoA ⇌ H(+) + palmitate + CoA  (intracellular)
   Genes: NGK_0690 or NGK_0299 or NGK_1402

7. Stearoyl-CoA hydrolase, EC 3.1.2.2, 3.1.2.20
   H2O + stearoyl-CoA(4-) ⇌ H(+) + CoA + stearate  (intracellular)

Genes: NGK_2053, NGK_2470, NGK_1583, NGK_2519, NGK_1582, NGK_2642, NGK_0690, NGK_0299, NGK_1402